One subsystem of Lactobacillus kimchiensis strain DSM 24716 (Tjmoutinho/Lactobacillus), a genome-scale metabolic model of Companilactobacillus kimchiensis: 11 reactions and 7 genes.
The model file names no subsystems; reactions are grouped by the subsystem or pathway that their identifiers have in BiGG, VMH, KEGG or MetaCyc, so a group may be only a fragment of its pathway.

- NADP + 5-Methyltetrahydrofolate ⇌ NADPH + H+ + 5-10-Methylenetetrahydrofolate in the cytosol. 5-methyltetrahydrofolate:NADP+ oxidoreductase (EC 1.5.1.20), encoded by 993692_._3_._peg_._1469.
- NADP + 5-10-Methylenetetrahydrofolate ⇌ NADPH + 5-10-Methenyltetrahydrofolate in the cytosol. 5,10-methylenetetrahydrofolate:NADP+ oxidoreductase (EC 1.5.1.5), encoded by 993692_._3_._peg_._1733 and 993692_._3_._peg_._1733.
- H2O + 5-10-Methenyltetrahydrofolate ⇌ H+ + 10-Formyltetrahydrofolate in the cytosol. 5,10-Methenyltetrahydrofolate 5-hydrolase(decyclizing) (EC 3.5.4.9), encoded by 993692_._3_._peg_._1008 or (993692_._3_._peg_._1733 and 993692_._3_._peg_._1733).
- ATP + Formate + Tetrahydrofolate ⇌ ADP + Phosphate + 10-Formyltetrahydrofolate in the cytosol. Formate:tetrahydrofolate ligase (ADP-forming) (EC 6.3.4.3), encoded by 993692_._3_._peg_._1008.
- 2 H+ + Tetrahydrofolate + N-Formyl-GAR ⇌ H2O + 5-10-Methenyltetrahydrofolate + GAR in the cytosol. rxn03005 (EC 2.1.2.2), encoded by 993692_._3_._peg_._290.
- H2O + 5-10-Methenyltetrahydrofolate ⇌ H+ + 5-Formyltetrahydrofolate in the cytosol. S-Aminomethyldihydrolipoylprotein:(6S)-tetrahydrofolate aminomethyltransferase (ammonia-forming) (EC 2.1.2.10), encoded by 993692_._3_._peg_._290.
- L-Glutamate + 5-Formyltetrahydrofolate ⇌ H+ + Tetrahydrofolate + N-Formyl-L-glutamate in the cytosol. 5-Formyltetrahydrofolate:L-glutamate N-formiminotransferase (EC 2.1.2.5), encoded by 993692_._3_._peg_._1723.
- NADP + Tetrahydrofolate ⇌ NADPH + H+ + Dihydrofolate in the cytosol. 5,6,7,8-Tetrahydrofolate:NADP+ oxidoreductase (EC 1.5.1.3), encoded by 993692_._3_._peg_._1213.
- NADP + Dihydrofolate ⇌ NADPH + H+ + Folate in the cytosol. Dihydrofolate:NADP+ oxidoreductase (EC 1.5.1.3), encoded by 993692_._3_._peg_._1213.
- ATP + 5-Formyltetrahydrofolate → ADP + Phosphate + 5-10-Methenyltetrahydrofolate in the cytosol. 5-Formyltetrahydrofolate cyclo-ligase (ADP-forming) (EC 6.3.3.2), encoded by 993692_._3_._peg_._1366.
- NAD + 5-Methyltetrahydrofolate ⇌ NADH + H+ + 5-10-Methylenetetrahydrofolate in the cytosol. 5-methyltetrahydrofolate:NAD+ oxidoreductase (EC 1.5.1.20), encoded by 993692_._3_._peg_._1469.

Genes: 993692_._3_._peg_._1469, 993692_._3_._peg_._1733, 993692_._3_._peg_._1723, 993692_._3_._peg_._1008, 993692_._3_._peg_._1366, 993692_._3_._peg_._290, 993692_._3_._peg_._1213

Subsystem: One carbon pool by folate